One subsystem of HMR2 (ImNotaGit/MTA), a genome-scale metabolic model of Homo sapiens: 12 reactions and 15 genes.

1. Very-Long-Chain 3-Oxoacyl Coenzyme A Synthase, EC 2.3.1.199
   heptadecanoyl-CoA + malonyl-CoA => 3-oxononadecanoyl-CoA + CO2 + CoA  (cytosol)
   Genes: ELOVL5 or ELOVL1 or ELOVL4 or ELOVL3 or ELOVL7 or ELOVL6 or ELOVL2

2. Very-Long-Chain 3-Oxoacyl Coenzyme A Reductase, EC 1.1.1.330
   3-oxononadecanoyl-CoA + H+ + NADPH => 3-hydroxynonadecanoyl-CoA + NADP+  (cytosol)
   Genes: HSD17B12

3. Very-Long-Chain (3R)-3-Hydroxyacyl Coenzyme A Dehydratase, EC 4.2.1.134
   3-hydroxynonadecanoyl-CoA => (2E)-nonadecenoyl-CoA + H2O  (cytosol)
   Genes: HACD3 or HIGD2A or HACD1 or HACD4 or HACD2

4. Very-Long-Chain Enoyl Coenzyme A Reductase, EC 1.3.1.93
   (2E)-nonadecenoyl-CoA + H+ + NADPH => NADP+ + nonadecanoyl-CoA  (cytosol)
   Genes: TECR or TECRL

5. Very-Long-Chain 3-Oxoacyl Coenzyme A Synthase, EC 2.3.1.199
   malonyl-CoA + nonadecanoyl-CoA => 3-oxoheneicosanoyl-CoA + CO2 + CoA  (cytosol)
   Genes: ELOVL5 or ELOVL1 or ELOVL4 or ELOVL3 or ELOVL7 or ELOVL6 or ELOVL2

6. Very-Long-Chain 3-Oxoacyl Coenzyme A Reductase, EC 1.1.1.330
   3-oxoheneicosanoyl-CoA + H+ + NADPH => 3-hydroxyheneicosanoyl-CoA + NADP+  (cytosol)
   Genes: HSD17B12

7. Very-Long-Chain (3R)-3-Hydroxyacyl Coenzyme A Dehydratase, EC 4.2.1.134
   3-hydroxyheneicosanoyl-CoA => (2E)-heneicosenoyl-CoA + H2O  (cytosol)
   Genes: HACD3 or HIGD2A or HACD1 or HACD4 or HACD2

8. Very-Long-Chain Enoyl Coenzyme A Reductase, EC 1.3.1.93
   (2E)-heneicosenoyl-CoA + H+ + NADPH => heneicosanoyl-CoA + NADP+  (cytosol)
   Genes: TECR or TECRL

9. Very-Long-Chain 3-Oxoacyl Coenzyme A Synthase, EC 2.3.1.199
   heneicosanoyl-CoA + malonyl-CoA => 3-oxotricosanoyl-CoA + CO2 + CoA  (cytosol)
   Genes: ELOVL5 or ELOVL1 or ELOVL4 or ELOVL3 or ELOVL7 or ELOVL6 or ELOVL2

10. Very-Long-Chain 3-Oxoacyl Coenzyme A Reductase, EC 1.1.1.330
   3-oxotricosanoyl-CoA + H+ + NADPH => 3-hydroxytricosanoyl-CoA + NADP+  (cytosol)
   Genes: HSD17B12

11. Very-Long-Chain (3R)-3-Hydroxyacyl Coenzyme A Dehydratase, EC 4.2.1.134
   3-hydroxytricosanoyl-CoA => (2E)-tricosenoyl-CoA + H2O  (cytosol)
   Genes: HACD3 or HIGD2A or HACD1 or HACD4 or HACD2

12. Very-Long-Chain Enoyl Coenzyme A Reductase, EC 1.3.1.93
   (2E)-tricosenoyl-CoA + H+ + NADPH => NADP+ + tricosanoyl-CoA  (cytosol)
   Genes: TECR

Genes: ELOVL5, ELOVL1, ELOVL4, ELOVL3, ELOVL7, ELOVL6, ELOVL2, HSD17B12, HACD3, HIGD2A, HACD1, HACD4, HACD2, TECR, TECRL

Subsystem: Fatty acid elongation (odd-chain)